One subsystem of Path2Models BMID000000142020, a genome-scale metabolic model of Taylorella equigenitalis (strain MCE9): 4 reactions and 3 genes.
The model assigns no subsystems; reactions are grouped by the KEGG pathway of their KEGG reaction, so a group may be only a fragment of its pathway. Arrows are two-way because the pipeline did not curate directions.

- 2 H(+) + 3 H2O + 3 NADP(+) + hydrogen selenide <=> 5 H(+) + selenous acid + 3 NADPH in the intracellular. Hydrogen selenide:NADP+ oxidoreductase (EC 1.8.1.2, 1.8.1.9), encoded by TEQUI_0201. KEGG R03596.
- diphosphate(3-) + AMP + Sem-tRNA(Met) <=> L-selenomethionine + ATP + tRNA(Met) in the intracellular. Selenomethionine:tRNAMet ligase (AMP-forming) (EC 6.1.1.10), encoded by TEQUI_0929. KEGG R04773.
- 5 H(+) + L-selenomethionine + tetrahydropteroyltri-L-glutamate(4-) <=> 5 H(+) + selenohomocysteine + 5-methyltetrahydropteroyltri-L-glutamate(4-) in the intracellular. 5-methyltetrahydropteroyltri-L-glutamate:L-selenohomocysteine Se-methyltransferase (EC 2.1.1.13, 2.1.1.14), encoded by TEQUI_0936. KEGG R09365.
- 2 H2O + 2 NADP(+) + methylselenol <=> 2 H(+) + Methylselenic acid + 2 NADPH in the intracellular. methaneselenol:NADP+ oxidoreductase (EC 1.8.1.9), encoded by TEQUI_0201. KEGG R09372.

Genes: TEQUI_0201, TEQUI_0929, TEQUI_0936

Subsystem: Selenocompound metabolism